Cell Wall/Membrane/Envelope Metabolism in an organism or community that the file does not name
Subsystem of SRR9206099.asm1 (Gibbons-Lab/2021_microbiome_course_data), a genome-scale metabolic model of an organism or community that the file does not name. It holds 3 reactions and 3 genes.
The model file names no subsystems; reactions are grouped by the subsystem or pathway that their identifiers have in BiGG, VMH, KEGG or MetaCyc, so a group may be only a fragment of its pathway.

1. Myo-inositol 1-phosphatase
   H2O + 1D-myo-Inositol 1-phosphate -> Myo-Inositol + Phosphate  (cytosol)
   Genes: k141_140_6

2. UDP-N-acetylglucosamine 1-carboxyvinyltransferase
   Phosphoenolpyruvate + UDP-N-acetyl-D-glucosamine -> Phosphate + UDP-N-acetyl-3-O-(1-carboxyvinyl)-D-glucosamine  (cytosol)
   Genes: k141_36_3

3. UDP-N-acetylglucosamine-N-acetylmuramyl-(pentapeptide)pyrophosphoryl-undecaprenol N-acetylglucosamine transferase
   Undecaprenyl-diphospho-N-acetylmuramoyl-L-alanyl-gamma-D-glutamyl-L-lysyl-D-alanyl-D-alanine + UDP-N-acetyl-D-glucosamine <-> Undecaprenyl-diphospho-N-acetylmuramoyl-(N-acetylglucosamine)-L-alanyl-gamma-D-glutamyl-L-lysyl-D-alanyl-D-alanine + UDP + H+  (cytosol)
   Genes: k141_84_38